Cardiolipin Biosynthesis CL(10:0/14:0/15:1(9Z)/27:1(11Z)) (PW004079)

Organism: Saccharomyces cerevisiae S288C
Source: YMDB

Proteins:
Probable 1-acyl-sn-glycerol-3-phosphate acyltransferase (SLC1, YDL052C, P33333); Glycerol-3-phosphate O-acyltransferase 1 (GPT1, YBL011W, P32784); Glycerol-3-phosphate O-acyltransferase 2 (GPT2, YKR067W, P36148); Lysophospholipid acyltransferase (ALE1, YOR175C, Q08548); CDP-diacylglycerol--glycerol-3-phosphate 3-phosphatidyltransferase (PGS1, YCL004W, P25578); Phosphatidate cytidylyltransferase (CDS1, YBR029C, P38221); Cardiolipin synthase (CRD1, YDL142C, Q07560); Lipase 5 (TGL5, YOR081C, Q12043); Lipase 4 (TGL4, YKR089C, P36165); Phosphatidylglycerophosphatase GEP4, mitochondrial (GEP4, YHR100C, P38812); Taz1p (N1NWI7); Cld1p (N1P9W4); Mitochondrial distribution and morphology protein 35 (MDM35, YKL053C-A, O60200); Mitochondrial distribution and morphology protein 10 (MDM10, YAL010C, P18409); Maintenance of mitochondrial morphology protein 1 (MMM1, YLL006W, P41800); Mitochondrial distribution and morphology protein 34 (MDM34, YGL219C, P53083); Phosphatidate cytidylyltransferase, mitochondrial (TAM41, YGR046W, P53230); Protein UPS1, mitochondrial (UPS1, YLR193C, Q05776); Lysophosphatidic acid:oleoyl-CoA acyltransferase 1 (LOA1, YPR139C, Q06508); Mitochondrial distribution and morphology protein 12 (MDM12, YOL009C, Q92328)

Metabolites:
Coenzyme A; Glycerol 3-phosphate; Pyrophosphate; LPA(16:0/0:0); Cytidine triphosphate; Palmityl-CoA; Dihydroxyacetone phosphate; Cytidine monophosphate; NADPH; NADP; hexadec-2-enoyl-CoA; palmitoyl-CoA; hydron; water; phosphate; PA(16:0/16:1(9Z)); CL(10:0/14:0/15:1(9Z)/27:1(11Z)); 1-MLCL(0:0/16:0/16:0/16:0); 2-MLCL(16:0/16:0/16:0/0:0); CDP-DG(10:0/14:0); CDP-DG(15:1(9Z)/27:1(11Z)); PA(10:0/14:0); PGP(16:0/16:0); PG(16:0/16:0); Glycerone phosphate

Reactions of these enzymes among the pathway's metabolites:
1. PA(10:0/14:0) + Hydrogen Ion + Cytidine triphosphate => Pyrophosphate + CDP-DG(10:0/14:0); enzyme: Phosphatidate cytidylyltransferase (CDS1), Phosphatidate cytidylyltransferase, mitochondrial (TAM41)
2. CDP-DG(10:0/14:0) + Glycerol 3-phosphate => PGP(16:0/16:0) + Hydrogen Ion + Cytidine monophosphate; enzyme: CDP-diacylglycerol--glycerol-3-phosphate 3-phosphatidyltransferase (PGS1)
3. PGP(16:0/16:0) + water => phosphate + PG(16:0/16:0); enzyme: Phosphatidylglycerophosphatase GEP4, mitochondrial (GEP4)
4. PG(16:0/16:0) + CDP-DG(15:1(9Z)/27:1(11Z)) => Cytidine monophosphate + Hydrogen Ion + CL(10:0/14:0/15:1(9Z)/27:1(11Z)); enzyme: Cardiolipin synthase (CRD1)
5. CL(10:0/14:0/15:1(9Z)/27:1(11Z)) => 1-MLCL(0:0/16:0/16:0/16:0); enzyme: Cld1p (N1P9W4)
6. 2-MLCL(16:0/16:0/16:0/0:0) => CL(10:0/14:0/15:1(9Z)/27:1(11Z)); enzyme: Taz1p (N1NWI7)